82135.84 (emmamglass/bacterialvaginosis_interactions): Porphyrin and chlorophyll metabolism
Organism: Fannyhessea vaginae
8 reactions and 10 genes.
The model file names no subsystems; reactions are grouped by the subsystem or pathway that their identifiers have in BiGG, VMH, KEGG or MetaCyc, so a group may be only a fragment of its pathway.
The model names genes by KEGG entries, such as mfs:MFS40622_1755. These are probably homologs, not this organism's own genes.

reaction | equation | compartment | EC | gene rule | PMID
adenosylcobyric acid synthase (glutamine-hydrolysing) | Adenosyl cobyrinate diamide + 4 H2O + 4 ATP + 4 L-Glutamine <=> Adenosylcobyric acid + 4 ADP + 4 Phosphate + 4 L-Glutamate + 4 H+ | cytosol | 6.3.5.10 | mfs:MFS40622_1755 | -
Uroporphyrinogen Methyltransferase | 2 S-Adenosyl-L-methionine + UroporphyrinogenIII <=> 2 S-Adenosyl-homocysteine + Precorrin 2 + H+ | cytosol | 2.1.1.107 | vmi:AL543_07670 | -
S-Adenosyl-L-Methionine:Cobalt-Precorrin-5B (C1)-Methyltransferase | Cobalt-precorrin 5B + S-Adenosyl-L-methionine <=> Cobalt-precorrin 6 + S-Adenosyl-homocysteine + H+ | cytosol | 2.1.1.195 | pth:PTH_0951 or fpr:FP2_02770 or fpa:FPR_29210 | -
Coproporphyrinogen-Iii:S-Adenosyl-L-Methionine Oxidoreductase(Decarboxylating) | CoproporphyrinogenIII + 2 S-Adenosyl-L-methionine <=> 2 L-Methionine + ProtoporphyrinogenIX + 2 5'-Deoxyadenosine + 2 CO2 | cytosol | 1.3.98.3, 1.3.99.22 | ibu:IB211_00160c or caer:CSV91_03305 | -
Protoporphyrinogen Oxidase | 3 O2 + ProtoporphyrinogenIX <=> 3 H2O2 + Protoporphyrin | cytosol | 1.3.3.4 | - | -
Magnesium-protoporphyrin IX chelatase | Mg + Protoporphyrin + H2O + ATP <=> Mg-protoporphyrin IX + ADP + Phosphate + 3 H+ | cytosol | 6.6.1.1 | sta:STHERM_c13550 | -
L-threonine-O-3-phosphate carboxy-lyase | L-Threonine phosphate + H+ => (R)-1-Aminopropan-2-yl phosphate + CO2 | cytosol | 4.1.1.81 | lut:Lupro_03140 | -
Anaerobic Cobalt Chelatase | Co2+ + Sirohydrochlorin <=> Cobalt-precorrin 2 + 2 H+ | cytosol | 4.99.1.3 | kal:KALB_1452 | -

Genes: mfs:MFS40622_1755, vmi:AL543_07670, ibu:IB211_00160c, caer:CSV91_03305, sta:STHERM_c13550, pth:PTH_0951, fpr:FP2_02770, fpa:FPR_29210, lut:Lupro_03140, kal:KALB_1452